iML1515_NMN_ED_anaerobic (SystemsBioinformatics/CatProductsAnalysis): Anaplerotic Reactions
Organism: Escherichia coli str. K-12 substr. MG1655
8 reactions and 10 genes.
The model file names no subsystems; reactions are grouped by the subsystem or pathway that their identifiers have in BiGG, VMH, KEGG or MetaCyc, so a group may be only a fragment of its pathway.

1. Inorganic diphosphatase (PPA), EC 3.6.1.1
   H2O + Diphosphate => H+ + 2 Phosphate  (cytosol)
   Genes: umpG or ppx or ppa

2. Isocitrate lyase (ICL), EC 4.1.3.1
   Isocitrate => Glyoxylate + Succinate  (cytosol)
   Genes: aceA

3. Malate synthase (MALS), EC 2.3.3.9
   Acetyl-CoA + Glyoxylate + H2O => CoA + H+ + L-Malate  (cytosol)
   Genes: aceB or glcB

4. Malic enzyme (NAD) (ME1), EC 1.1.1.38, 1.1.1.39
   L-Malate + NAD+ => CO2 + NADH + Pyruvate  (cytosol)
   Genes: maeA

5. Malic enzyme (NADP) (ME2), EC 1.1.1.40
   L-Malate + NADP+ => CO2 + NADPH + Pyruvate  (cytosol)
   Genes: maeB

6. Inorganic triphosphatase (PPA2), EC 3.6.1.25
   H2O + Inorganic triphosphate => H+ + Phosphate + Diphosphate  (cytosol)
   Genes: ppx or umpG

7. Phosphoenolpyruvate carboxykinase (PPCK), EC 4.1.1.49
   ATP + Oxaloacetate => ADP + CO2 + Phosphoenolpyruvate  (cytosol)
   Genes: pck

8. Phosphoenolpyruvate carboxylase (PPC), EC 4.1.1.31
   CO2 + H2O + Phosphoenolpyruvate => H+ + Oxaloacetate + Phosphate  (cytosol)
   Genes: ppc